Pathway: Degradation of aromatic compounds - Nitratireductor mangrovi
KEGG pathway niy01220
Organism: Nitratireductor mangrovi (Prokaryotes > Bacteria > Alphaproteobacteria > Nitratireductor)
Genes are placed on KEGG's reference pathway by orthology. The organism may not use every step.
Class: Pathway map

Microorganisms are known to be capable of degrading diverse chemical substances including man-made chemicals in the environment that are mostly aromatic compounds. This diagram illustrates combination patterns of reaction modules for biodegradation of aromatic compounds, consisting of three main types of ring dihydroxylation modules, followed by meta- or ortho-cleavage modules, together with an optional preprocessing module for converting methyl group to carboxyl group on the aromatic ring.

Catechol ortho-cleavage, catechol => 3-oxoadipate (module M00568, partly present):
1) Catechol => cis,cis-Muconate. Reaction R00817. No gene is listed for this step.
2) cis,cis-Muconate <=> (S)-5-Oxo-2,5-dihydrofuran-2-acetate (R06989, EC 5.5.1.1). Catalysed by muconate cycloisomerase: FQ775_03915.
3) (S)-5-Oxo-2,5-dihydrofuran-2-acetate => 2-Oxo-2,3-dihydrofuran-5-acetate. Reaction R06990. No gene is listed for this step.
4) 2-Oxo-2,3-dihydrofuran-5-acetate => 3-Oxoadipate. 2-Oxo-2,3-dihydrofuran-5-acetate + H2O <=> 3-Oxoadipate (R02991, EC 3.1.1.24). Catalysed by 3-oxoadipate enol-lactonase: pcaD (FQ775_01245).

Further reactions:
* 2-Hydroxymuconate <=> gamma-Oxalocrotonate (R03966, EC 5.3.2.6). Catalysed by 4-oxalocrotonate tautomerase: FQ775_02260.
* 2-Hydroxy-5-methyl-cis,cis-muconate <=> 2-Oxo-5-methyl-cis-muconate (R05389, EC 5.3.2.6). Catalysed by 4-oxalocrotonate tautomerase: FQ775_02260.
* trans-Cinnamate => cis-3-(3-Carboxyethenyl)-3,5-cyclohexadiene-1,2-diol. trans-Cinnamate + Oxygen + NADH + H+ <=> cis-3-(3-Carboxyethenyl)-3,5-cyclohexadiene-1,2-diol + NAD+ (R06783, EC 1.14.12.19). Catalysed by 3-phenylpropionate/trans-cinnamate dioxygenase ferredoxin reductase component: FQ775_20930.
* trans-3-Hydroxycinnamate => trans-2,3-Dihydroxycinnamate. trans-3-Hydroxycinnamate + Oxygen + NADH + H+ <=> trans-2,3-Dihydroxycinnamate + H2O + NAD+ (R06787, EC 1.14.13.127). Catalysed by 3-(3-hydroxy-phenyl)propionate hydroxylase: FQ775_03275.
* 2-Hydroxy-5-carboxymethylmuconate semialdehyde => 5-Carboxymethyl-2-hydroxymuconate. 2-Hydroxy-5-carboxymethylmuconate semialdehyde + NAD+ + H2O <=> 5-Carboxymethyl-2-hydroxymuconate + NADH + H+ (R04418, EC 1.2.1.60). Catalysed by 5-carboxymethyl-2-hydroxymuconic-semialdehyde dehydrogenase: hpaE (FQ775_08480).
* 5-Carboxymethyl-2-hydroxymuconate <=> 5-Carboxy-2-oxohept-3-enedioate (R04379, EC 5.3.3.10). Catalysed by 5-carboxymethyl-2-hydroxymuconate isomerase: FQ775_20290.
* 3-Methyl-cis,cis-hexadienedioate <=> 3-Methylmuconolactone (R09229, EC 5.5.1.1). Catalysed by muconate cycloisomerase: FQ775_03915.
* 3,4-Dihydroxybenzoate => 3-Carboxy-cis,cis-muconate. 3,4-Dihydroxybenzoate + Oxygen <=> 3-Carboxy-cis,cis-muconate (R01631, EC 1.13.11.3). Catalysed by protocatechuate 3,4-dioxygenase, alpha subunit: pcaG (FQ775_02710); protocatechuate 3,4-dioxygenase, beta subunit: pcaH (FQ775_02715).
* 3-Carboxy-cis,cis-muconate => 2-Carboxy-2,5-dihydro-5-oxofuran-2-acetate. 2-Carboxy-2,5-dihydro-5-oxofuran-2-acetate <=> 3-Carboxy-cis,cis-muconate (R03307, EC 5.5.1.2). Catalysed by 3-carboxy-cis,cis-muconate cycloisomerase: FQ775_02705.
* 2-Carboxy-2,5-dihydro-5-oxofuran-2-acetate => 2-Oxo-2,3-dihydrofuran-5-acetate. 2-Carboxy-2,5-dihydro-5-oxofuran-2-acetate <=> 2-Oxo-2,3-dihydrofuran-5-acetate + CO2 (R03470, EC 4.1.1.44). Catalysed by 4-carboxymuconolactone decarboxylase: FQ775_00415, pcaC (FQ775_02720), FQ775_18930.
* 4-Hydroxybenzoate => 3,4-Dihydroxybenzoate. 4-Hydroxybenzoate + Oxygen + NADPH + H+ <=> 3,4-Dihydroxybenzoate + NADP+ + H2O (R01298, EC 1.14.13.2). Catalysed by p-hydroxybenzoate 3-monooxygenase: pobA (FQ775_02730).
* 4-Hydroxybenzoate => 4-Hydroxybenzoyl-CoA. ATP + 4-Hydroxybenzoate + CoA <=> AMP + Diphosphate + 4-Hydroxybenzoyl-CoA (R01300, EC 6.2.1.27). Catalysed by 4-hydroxybenzoate-CoA ligase: FQ775_02940.
* Phenol => 4-Hydroxybenzoate. 4-Hydroxybenzoate <=> Phenol + CO2 (R01238, EC 4.1.1.61). Catalysed by flavin prenyltransferase: FQ775_05405.
* epsilon-Caprolactone => 6-Hydroxyhexanoic acid. epsilon-Caprolactone + H2O <=> 6-Hydroxyhexanoic acid (R03751, EC 3.1.1.17). Catalysed by gluconolactonase: FQ775_18800.
* 2,4-Dichlorophenol => 3,5-Dichlorocatechol. 2,4-Dichlorophenol + Oxygen + NADPH + H+ <=> 3,5-Dichlorocatechol + NADP+ + H2O (R03997, EC 1.14.13.20). Catalysed by 2,4-dichlorophenol 6-monooxygenase: FQ775_05325.
* 2-Chloromaleylacetate => 2-Maleylacetate. 2-Chloromaleylacetate + NADH <=> 2-Maleylacetate + NAD+ + Cl- (R05355, EC 1.3.1.32). Catalysed by maleylacetate reductase: FQ775_05360.
* 4-Chlorophenol => 4-Chlorocatechol. 4-Chlorophenol + Oxygen + NADPH + H+ <=> 4-Chlorocatechol + NADP+ + H2O (R05441, EC 1.14.13.20). Catalysed by 2,4-dichlorophenol 6-monooxygenase: FQ775_05325.
* 3-(3-Hydroxyphenyl)propanoic acid => 3-(2,3-Dihydroxyphenyl)propanoate. 3-(3-Hydroxyphenyl)propanoic acid + Oxygen + NADH + H+ <=> 3-(2,3-Dihydroxyphenyl)propanoate + H2O + NAD+ (R06786, EC 1.14.13.127). Catalysed by 3-(3-hydroxy-phenyl)propionate hydroxylase: FQ775_03275.
* Phenylpropanoate => cis-3-(Carboxy-ethyl)-3,5-cyclo-hexadiene-1,2-diol. Phenylpropanoate + Oxygen + NADH + H+ <=> cis-3-(Carboxy-ethyl)-3,5-cyclo-hexadiene-1,2-diol + NAD+ (R06782, EC 1.14.12.19). Catalysed by 3-phenylpropionate/trans-cinnamate dioxygenase ferredoxin reductase component: FQ775_20930.
* 1-Hydroxymethylnaphthalene => 1-Naphthaldehyde. 1-Hydroxymethylnaphthalene + NAD+ <=> 1-Naphthaldehyde + NADH + H+ (R06917, EC 1.1.1.1). Catalysed by S-(hydroxymethyl)glutathione dehydrogenase / alcohol dehydrogenase: FQ775_17345, FQ775_20720, FQ775_21860; alcohol dehydrogenase, propanol-preferring: FQ775_04385.
* (2-Naphthyl)methanol => 2-Naphthaldehyde. (2-Naphthyl)methanol + NAD+ <=> 2-Naphthaldehyde + NADH + H+ (R06927, EC 1.1.1.1). Catalysed by S-(hydroxymethyl)glutathione dehydrogenase / alcohol dehydrogenase: FQ775_17345, FQ775_20720, FQ775_21860; alcohol dehydrogenase, propanol-preferring: FQ775_04385.
* 2-Bromomaleylacetate => 2-Maleylacetate. 2-Bromomaleylacetate + NADH + H+ <=> 2-Maleylacetate + NAD+ + Bromide (R07781, EC 1.3.1.32). Catalysed by maleylacetate reductase: FQ775_05360.
